SRR9274978.asm1 (Gibbons-Lab/2021_microbiome_course_data): Aromatic Compound degradation
Organism: an organism or community that the file does not name
4 reactions and 1 gene.
The model file names no subsystems; reactions are grouped by the subsystem or pathway that their identifiers have in BiGG, VMH, KEGG or MetaCyc, so a group may be only a fragment of its pathway.

1. Benzoylsuccinyl-CoA thiolase (BSCT)
   CoA + 4 H+ + O-Succinylbenzoyl-CoA <=> Benzoyl-CoA + Succinyl-CoA  (cytosol)
   MetaNetX MNXR96324

2. Succinyl:benzoate CoA transferase (SUCBZT1)
   Benzoate + 4 H+ + Succinyl-CoA <=> Benzoyl-CoA + Succinate  (cytosol)
   MetaNetX MNXR104614

3. Benzyl alcohol dehydrogenase (BZALDH), EC 1.1.1.1, 1.1.1.21, 1.1.1.90
   Benzyl alcohol + NAD+ <=> Benzaldehyde + H+ + NADH  (cytosol)
   Genes: k141_115_62
   KEGG R01487, R01763; MetaNetX MNXR96362

4. Benzaldehyde dehydrogenase (BZDH), EC 1.2.1.28, 1.2.1.29
   Benzaldehyde + H2O + NAD+ <=> Benzoate + 2 H+ + NADH  (cytosol)
   Rhea 11840, 11841; KEGG R01419, R01486; MetaNetX MNXR96365